A KEGG organism pathway
Organism: Aspergillus fumigatus (Eukaryotes > Fungi > Ascomycetes > Eurotiomycetes)
Projected from a reference pathway through KEGG orthologs, so not all of it need apply to this organism.

[Reaction sequence 1]
1. Pyruvate => (S)-2-Acetolactate. (S)-2-Acetolactate + CO2 <=> 2 Pyruvate (R00226, EC 2.2.1.6). Catalysed by acetolactate synthase I/II/III large subunit: AFUA_3G10310; acetolactate synthase I/III small subunit: AFUA_4G07210.
2. (S)-2-Acetolactate <=> 3-Hydroxy-3-methyl-2-oxobutanoic acid (R05071, EC 1.1.1.86). Catalysed by ketol-acid reductoisomerase: AFUA_3G14490.
3. 3-Hydroxy-3-methyl-2-oxobutanoic acid => (R)-2,3-Dihydroxy-3-methylbutanoate. (R)-2,3-Dihydroxy-3-methylbutanoate + NADP+ <=> 3-Hydroxy-3-methyl-2-oxobutanoic acid + NADPH + H+ (R04440, EC 1.1.1.86). Catalysed by ketol-acid reductoisomerase: AFUA_3G14490.
- Alternative to steps 2-3: (S)-2-Acetolactate => (R)-2,3-Dihydroxy-3-methylbutanoate. (R)-2,3-Dihydroxy-3-methylbutanoate + NADP+ <=> (S)-2-Acetolactate + NADPH + H+ (R04439, EC 1.1.1.86). Catalysed by ketol-acid reductoisomerase: AFUA_3G14490.
4. (R)-2,3-Dihydroxy-3-methylbutanoate => 3-Methyl-2-oxobutanoic acid. (R)-2,3-Dihydroxy-3-methylbutanoate <=> 3-Methyl-2-oxobutanoic acid + H2O (R04441, EC 4.2.1.9). Catalysed by dihydroxy-acid dehydratase: AFUA_1G03550, AFUA_2G14210.
5. 3-Methyl-2-oxobutanoic acid <=> L-Valine. L-Valine + 2-Oxoglutarate <=> 3-Methyl-2-oxobutanoic acid + L-Glutamate (R01214, EC 2.6.1.42). Catalysed by branched-chain amino acid aminotransferase: AFUA_1G01680, AFUA_2G10420, AFUA_4G06160.
6. New starting compound: 2-Oxobutanoate => (S)-2-Aceto-2-hydroxybutanoate. Pyruvate + 2-Oxobutanoate <=> (S)-2-Aceto-2-hydroxybutanoate + CO2 (R08648, EC 2.2.1.6). Catalysed by acetolactate synthase I/II/III large subunit: AFUA_3G10310; acetolactate synthase I/III small subunit: AFUA_4G07210.
7. (S)-2-Aceto-2-hydroxybutanoate <=> (R)-3-Hydroxy-3-methyl-2-oxopentanoate (R05069, EC 1.1.1.86). Catalysed by ketol-acid reductoisomerase: AFUA_3G14490.
8. (R)-3-Hydroxy-3-methyl-2-oxopentanoate => (R)-2,3-Dihydroxy-3-methylpentanoate. (R)-2,3-Dihydroxy-3-methylpentanoate + NADP+ <=> (R)-3-Hydroxy-3-methyl-2-oxopentanoate + NADPH + H+ (R05068, EC 1.1.1.86). Catalysed by ketol-acid reductoisomerase: AFUA_3G14490.
9. (R)-2,3-Dihydroxy-3-methylpentanoate => (S)-3-Methyl-2-oxopentanoic acid. (R)-2,3-Dihydroxy-3-methylpentanoate <=> (S)-3-Methyl-2-oxopentanoic acid + H2O (R05070, EC 4.2.1.9). Catalysed by dihydroxy-acid dehydratase: AFUA_1G03550, AFUA_2G14210.
10. (S)-3-Methyl-2-oxopentanoic acid <=> L-Isoleucine. L-Isoleucine + 2-Oxoglutarate <=> (S)-3-Methyl-2-oxopentanoic acid + L-Glutamate (R02199, EC 2.6.1.42). Catalysed by branched-chain amino acid aminotransferase: AFUA_1G01680, AFUA_2G10420, AFUA_4G06160.

[Reaction sequence 2 (genes listed for only part of it)]
1. L-Aspartate => 4-Phospho-L-aspartate. ATP + L-Aspartate <=> ADP + 4-Phospho-L-aspartate (R00480, EC 2.7.2.4). Catalysed by aspartate kinase: AFUA_5G05590.
2. 4-Phospho-L-aspartate => L-Aspartate 4-semialdehyde. L-Aspartate 4-semialdehyde + Orthophosphate + NADP+ <=> 4-Phospho-L-aspartate + NADPH + H+ (R02291, EC 1.2.1.11). Catalysed by aspartate-semialdehyde dehydrogenase: AFUA_3G06830.
3. L-Aspartate 4-semialdehyde => L-Homoserine. L-Homoserine + NAD+ <=> L-Aspartate 4-semialdehyde + NADH + H+ (R01773, EC 1.1.1.3). Catalysed by homoserine dehydrogenase: AFUA_3G11640. Alternatively: L-Homoserine + NADP+ <=> L-Aspartate 4-semialdehyde + NADPH + H+ (R01775, EC 1.1.1.3). Catalysed by homoserine dehydrogenase: AFUA_3G11640.
4. L-Homoserine => O-Succinyl-L-homoserine. Succinyl-CoA + L-Homoserine <=> CoA + O-Succinyl-L-homoserine (R01777, EC 2.3.1.46). Catalysed by homoserine O-acetyltransferase/O-succinyltransferase: AFUA_5G07210.
5. O-Succinyl-L-homoserine => L-Cystathionine. O-Succinyl-L-homoserine + L-Cysteine <=> L-Cystathionine + Succinate (R03260, EC 2.5.1.48). Catalysed by cystathionine gamma-synthase: AFUA_3G05480.
6. From the product of step 3: L-Homoserine => O-Phospho-L-homoserine. ATP + L-Homoserine <=> ADP + O-Phospho-L-homoserine (R01771, EC 2.7.1.39). Catalysed by homoserine kinase: AFUA_5G05820.
7. O-Phospho-L-homoserine => L-Cystathionine. Reaction R13363. No gene is listed for this step.
8. L-Cystathionine => L-Homocysteine. L-Cystathionine + H2O <=> L-Homocysteine + Ammonia + Pyruvate (R01286, EC 4.4.1.13). Catalysed by cysteine-S-conjugate beta-lyase: AFUA_4G03950.
9. L-Homocysteine => L-Methionine. 5-Methyltetrahydropteroyltri-L-glutamate + L-Homocysteine <=> Tetrahydropteroyltri-L-glutamate + L-Methionine (R04405, EC 2.1.1.14). Catalysed by 5-methyltetrahydropteroyltriglutamate--homocysteine methyltransferase: AFUA_4G07360.

[Reaction sequence 3]
1. 5-Phospho-alpha-D-ribose 1-diphosphate => 1-(5-Phospho-D-ribosyl)-ATP. 1-(5-Phospho-D-ribosyl)-ATP + Diphosphate <=> ATP + 5-Phospho-alpha-D-ribose 1-diphosphate (R01071, EC 2.4.2.17). Catalysed by ATP phosphoribosyltransferase: AFUA_7G04500.
2. 1-(5-Phospho-D-ribosyl)-ATP => Phosphoribosyl-AMP. 1-(5-Phospho-D-ribosyl)-ATP + H2O <=> Phosphoribosyl-AMP + Diphosphate (R04035, EC 3.6.1.31). Catalysed by phosphoribosyl-ATP pyrophosphohydrolase / phosphoribosyl-AMP cyclohydrolase / histidinol dehydrogenase: AFUA_1G14570.
3. Phosphoribosyl-AMP => 5-(5-Phospho-D-ribosylaminoformimino)-1-(5-phosphoribosyl)-imidazole-4-carboxamide. Phosphoribosyl-AMP + H2O <=> 5-(5-Phospho-D-ribosylaminoformimino)-1-(5-phosphoribosyl)-imidazole-4-carboxamide (R04037, EC 3.5.4.19). Catalysed by phosphoribosyl-ATP pyrophosphohydrolase / phosphoribosyl-AMP cyclohydrolase / histidinol dehydrogenase: AFUA_1G14570.
4. 5-(5-Phospho-D-ribosylaminoformimino)-1-(5-phosphoribosyl)-imidazole-4-carboxamide <=> N-(5'-Phospho-D-1'-ribulosylformimino)-5-amino-1-(5''-phospho-D-ribosyl)-4-imidazolecarboxamide (R04640, EC 5.3.1.16). Catalysed by phosphoribosylformimino-5-aminoimidazole carboxamide ribotide isomerase: AFUA_5G06160.
5. N-(5'-Phospho-D-1'-ribulosylformimino)-5-amino-1-(5''-phospho-D-ribosyl)-4-imidazolecarboxamide => D-erythro-1-(Imidazol-4-yl)glycerol 3-phosphate. N-(5'-Phospho-D-1'-ribulosylformimino)-5-amino-1-(5''-phospho-D-ribosyl)-4-imidazolecarboxamide + L-Glutamine <=> D-erythro-1-(Imidazol-4-yl)glycerol 3-phosphate + 1-(5'-Phosphoribosyl)-5-amino-4-imidazolecarboxamide + L-Glutamate (R04558, EC 4.3.2.10). Catalysed by imidazole glycerol-phosphate synthase: AFUA_2G06230.
6. D-erythro-1-(Imidazol-4-yl)glycerol 3-phosphate => 3-(Imidazol-4-yl)-2-oxopropyl phosphate. D-erythro-1-(Imidazol-4-yl)glycerol 3-phosphate <=> 3-(Imidazol-4-yl)-2-oxopropyl phosphate + H2O (R03457, EC 4.2.1.19). Catalysed by imidazoleglycerol-phosphate dehydratase: AFUA_6G04700.
7. 3-(Imidazol-4-yl)-2-oxopropyl phosphate => L-Histidinol phosphate. L-Histidinol phosphate + 2-Oxoglutarate <=> 3-(Imidazol-4-yl)-2-oxopropyl phosphate + L-Glutamate (R03243, EC 2.6.1.9). Catalysed by histidinol-phosphate aminotransferase: AFUA_1G14090.
8. L-Histidinol phosphate => L-Histidinol. L-Histidinol phosphate + H2O <=> L-Histidinol + Orthophosphate (R03013, EC 3.1.3.15). Catalysed by histidinol-phosphatase (PHP family): AFUA_4G04030.
9. L-Histidinol => L-Histidinal. L-Histidinol + NAD+ <=> L-Histidinal + NADH + H+ (R03012, EC 1.1.1.23). Catalysed by histidinol dehydrogenase: AFUA_1G17660; phosphoribosyl-ATP pyrophosphohydrolase / phosphoribosyl-AMP cyclohydrolase / histidinol dehydrogenase: AFUA_1G14570.
10. L-Histidinal => L-Histidine. L-Histidinal + H2O + NAD+ <=> L-Histidine + NADH + H+ (R01163, EC 1.1.1.23). Catalysed by histidinol dehydrogenase: AFUA_1G17660; phosphoribosyl-ATP pyrophosphohydrolase / phosphoribosyl-AMP cyclohydrolase / histidinol dehydrogenase: AFUA_1G14570.

[Reaction sequence 4]
1. Phosphoenolpyruvate + D-Erythrose 4-phosphate => 2-Dehydro-3-deoxy-D-arabino-heptonate 7-phosphate. Phosphoenolpyruvate + D-Erythrose 4-phosphate + H2O <=> 2-Dehydro-3-deoxy-D-arabino-heptonate 7-phosphate + Orthophosphate (R01826, EC 2.5.1.54). Catalysed by 3-deoxy-7-phosphoheptulonate synthase: AFUA_1G02110, AFUA_1G11320, AFUA_4G01450, AFUA_4G08760, AFUA_7G04070.
2. 2-Dehydro-3-deoxy-D-arabino-heptonate 7-phosphate => 3-Dehydroquinate. 2-Dehydro-3-deoxy-D-arabino-heptonate 7-phosphate <=> 3-Dehydroquinate + Orthophosphate (R03083, EC 4.2.3.4). Catalysed by pentafunctional AROM polypeptide: AFUA_1G13740.
3. 3-Dehydroquinate => 3-Dehydroshikimate. 3-Dehydroquinate <=> 3-Dehydroshikimate + H2O (R03084, EC 4.2.1.10). Catalysed by 3-dehydroquinate dehydratase I: AFUA_4G06460; 3-dehydroquinate dehydratase II: AFUA_1G11610, AFUA_3G14850; pentafunctional AROM polypeptide: AFUA_1G13740.
4. 3-Dehydroshikimate => Shikimate. Shikimate + NADP+ <=> 3-Dehydroshikimate + NADPH + H+ (R02413, EC 1.1.1.25). Catalysed by pentafunctional AROM polypeptide: AFUA_1G13740.
5. Shikimate => Shikimate 3-phosphate. ATP + Shikimate <=> ADP + Shikimate 3-phosphate (R02412, EC 2.7.1.71). Catalysed by pentafunctional AROM polypeptide: AFUA_1G13740.
6. Shikimate 3-phosphate => 5-O-(1-Carboxyvinyl)-3-phosphoshikimate. Phosphoenolpyruvate + Shikimate 3-phosphate <=> Orthophosphate + 5-O-(1-Carboxyvinyl)-3-phosphoshikimate (R03460, EC 2.5.1.19). Catalysed by pentafunctional AROM polypeptide: AFUA_1G13740.
7. 5-O-(1-Carboxyvinyl)-3-phosphoshikimate => Chorismate. 5-O-(1-Carboxyvinyl)-3-phosphoshikimate <=> Chorismate + Orthophosphate (R01714, EC 4.2.3.5). Catalysed by chorismate synthase: AFUA_1G06940.

[Reaction sequence 5]
1. 2-Oxoglutarate + Acetyl-CoA => (R)-2-Hydroxybutane-1,2,4-tricarboxylate. Acetyl-CoA + H2O + 2-Oxoglutarate <=> (R)-2-Hydroxybutane-1,2,4-tricarboxylate + CoA (R00271, EC 2.3.3.14). Catalysed by homocitrate synthase: AFUA_4G10460.
2. (R)-2-Hydroxybutane-1,2,4-tricarboxylate => (Z)-But-1-ene-1,2,4-tricarboxylate. (R)-2-Hydroxybutane-1,2,4-tricarboxylate <=> (Z)-But-1-ene-1,2,4-tricarboxylate + H2O (R03444, EC 4.2.1.-). Catalysed by homoaconitase: AFUA_1G06810.
3. (Z)-But-1-ene-1,2,4-tricarboxylate => Homoisocitrate. Homoisocitrate <=> (Z)-But-1-ene-1,2,4-tricarboxylate + H2O (R04371, EC 4.2.1.36). Catalysed by homoaconitate hydratase: AFUA_5G08890.
4. Homoisocitrate => 2-Oxoadipate. Homoisocitrate + NAD+ <=> 2-Oxoadipate + CO2 + NADH + H+ (R01934, EC 1.1.1.87). Catalysed by homoisocitrate dehydrogenase: AFUA_6G07390.
5. 2-Oxoadipate <=> L-2-Aminoadipate. L-2-Aminoadipate + 2-Oxoglutarate <=> 2-Oxoadipate + L-Glutamate (R01939, EC 2.6.1.39). Catalysed by aromatic amino acid aminotransferase I / 2-aminoadipate transaminase: AFUA_2G13630.
6. L-2-Aminoadipate => L-2-Aminoadipate adenylate. L-2-Aminoadipate + ATP <=> L-2-Aminoadipate adenylate + Diphosphate (R03098, EC 1.2.1.95). Catalysed by L-2-aminoadipate reductase: AFUA_4G11240.
7. L-2-Aminoadipate adenylate => alpha-Aminoadipoyl-S-acyl enzyme. L-2-Aminoadipate adenylate + Holo-Lys2 <=> alpha-Aminoadipoyl-S-acyl enzyme + AMP (R04863, EC 1.2.1.95). Catalysed by L-2-aminoadipate reductase: AFUA_4G11240.
8. alpha-Aminoadipoyl-S-acyl enzyme => L-2-Aminoadipate 6-semialdehyde. alpha-Aminoadipoyl-S-acyl enzyme + NADPH + H+ <=> L-2-Aminoadipate 6-semialdehyde + Holo-Lys2 + NADP+ (R04390, EC 1.2.1.95). Catalysed by L-2-aminoadipate reductase: AFUA_4G11240.
9. L-2-Aminoadipate 6-semialdehyde => N6-(L-1,3-Dicarboxypropyl)-L-lysine. N6-(L-1,3-Dicarboxypropyl)-L-lysine + NADP+ + H2O <=> L-Glutamate + L-2-Aminoadipate 6-semialdehyde + NADPH + H+ (R02315, EC 1.5.1.10). Catalysed by saccharopine dehydrogenase (NADP+, L-glutamate forming): AFUA_4G11340.
10. N6-(L-1,3-Dicarboxypropyl)-L-lysine => L-Lysine. N6-(L-1,3-Dicarboxypropyl)-L-lysine + NAD+ + H2O <=> L-Lysine + 2-Oxoglutarate + NADH + H+ (R00715, EC 1.5.1.7). Catalysed by saccharopine dehydrogenase (NAD+, L-lysine forming): AFUA_3G11710.

[Reaction sequence 6]
1. Chorismate => Anthranilate. Chorismate + Ammonia <=> Anthranilate + Pyruvate + H2O (R00985, EC 4.1.3.27). Catalysed by anthranilate synthase component I: AFUA_6G12580; anthranilate synthase / indole-3-glycerol phosphate synthase / phosphoribosylanthranilate isomerase: AFUA_1G13090. Alternatively: Chorismate + L-Glutamine <=> Anthranilate + Pyruvate + L-Glutamate (R00986, EC 4.1.3.27). Catalysed by anthranilate synthase component I: AFUA_6G12580; anthranilate synthase / indole-3-glycerol phosphate synthase / phosphoribosylanthranilate isomerase: AFUA_1G13090.
2. Anthranilate => N-(5-Phospho-D-ribosyl)anthranilate. N-(5-Phospho-D-ribosyl)anthranilate + Diphosphate <=> Anthranilate + 5-Phospho-alpha-D-ribose 1-diphosphate (R01073, EC 2.4.2.18). Catalysed by anthranilate phosphoribosyltransferase: AFUA_4G11980.
3. N-(5-Phospho-D-ribosyl)anthranilate <=> 1-(2-Carboxyphenylamino)-1-deoxy-D-ribulose 5-phosphate (R03509, EC 5.3.1.24). Catalysed by anthranilate synthase / indole-3-glycerol phosphate synthase / phosphoribosylanthranilate isomerase: AFUA_1G13090.
4. 1-(2-Carboxyphenylamino)-1-deoxy-D-ribulose 5-phosphate => Indoleglycerol phosphate. 1-(2-Carboxyphenylamino)-1-deoxy-D-ribulose 5-phosphate <=> Indoleglycerol phosphate + CO2 + H2O (R03508, EC 4.1.1.48). Catalysed by anthranilate synthase / indole-3-glycerol phosphate synthase / phosphoribosylanthranilate isomerase: AFUA_1G13090.
5. Indoleglycerol phosphate => L-Tryptophan. L-Serine + Indoleglycerol phosphate <=> L-Tryptophan + D-Glyceraldehyde 3-phosphate + H2O (R02722, EC 4.2.1.20). Catalysed by tryptophan synthase: AFUA_2G13250, AFUA_6G13520.

[Reaction sequence 7]
1. L-Glutamate => N-Acetyl-L-glutamate. Acetyl-CoA + L-Glutamate <=> CoA + N-Acetyl-L-glutamate (R00259, EC 2.3.1.1). Catalysed by amino-acid N-acetyltransferase: AFUA_2G11490; glutamate N-acetyltransferase / amino-acid N-acetyltransferase: AFUA_5G08120.
2. N-Acetyl-L-glutamate => N-Acetyl-L-glutamate 5-phosphate. ATP + N-Acetyl-L-glutamate <=> ADP + N-Acetyl-L-glutamate 5-phosphate (R02649, EC 2.7.2.8). Catalysed by N-acetyl-gamma-glutamyl-phosphate reductase / acetylglutamate kinase: AFUA_6G02910.
3. N-Acetyl-L-glutamate 5-phosphate => N-Acetyl-L-glutamate 5-semialdehyde. N-Acetyl-L-glutamate 5-semialdehyde + Orthophosphate + NADP+ <=> N-Acetyl-L-glutamate 5-phosphate + NADPH + H+ (R03443, EC 1.2.1.38). Catalysed by N-acetyl-gamma-glutamyl-phosphate reductase / acetylglutamate kinase: AFUA_6G02910.
4. N-Acetyl-L-glutamate 5-semialdehyde => N-Acetylornithine. N-Acetylornithine + 2-Oxoglutarate <=> N-Acetyl-L-glutamate 5-semialdehyde + L-Glutamate (R02283, EC 2.6.1.11). Catalysed by acetylornithine aminotransferase: AFUA_2G12470.
5. N-Acetylornithine => L-Ornithine. N-Acetylornithine + H2O <=> Acetate + L-Ornithine (R00669, EC 3.5.1.16). Catalysed by acetylornithine deacetylase: AFUA_6G06800. Alternatively: N-Acetylornithine + L-Glutamate <=> L-Ornithine + N-Acetyl-L-glutamate (R02282, EC 2.3.1.35). Catalysed by glutamate N-acetyltransferase / amino-acid N-acetyltransferase: AFUA_5G08120.

[Reaction sequence 8]
1. Glycerone phosphate <=> D-Glyceraldehyde 3-phosphate. D-Glyceraldehyde 3-phosphate <=> Glycerone phosphate (R01015, EC 5.3.1.1). Catalysed by triosephosphate isomerase (TIM): AFUA_2G11020, AFUA_5G13450.
2. D-Glyceraldehyde 3-phosphate <=> 3-Phospho-D-glyceroyl phosphate. D-Glyceraldehyde 3-phosphate + Orthophosphate + NAD+ <=> 3-Phospho-D-glyceroyl phosphate + NADH + H+ (R01061, EC 1.2.1.12). Catalysed by glyceraldehyde 3-phosphate dehydrogenase (phosphorylating): AFUA_5G01030, AFUA_5G01970, AFUA_8G02560.
3. 3-Phospho-D-glyceroyl phosphate <=> 3-Phospho-D-glycerate. ATP + 3-Phospho-D-glycerate <=> ADP + 3-Phospho-D-glyceroyl phosphate (R01512, EC 2.7.2.3). Catalysed by phosphoglycerate kinase: AFUA_1G10350.
4. 3-Phospho-D-glycerate <=> 2-Phospho-D-glycerate. 2-Phospho-D-glycerate <=> 3-Phospho-D-glycerate (R01518, EC 5.4.2.12). Catalysed by 2,3-bisphosphoglycerate-independent phosphoglycerate mutase: AFUA_3G09290.
5. 2-Phospho-D-glycerate <=> Phosphoenolpyruvate. 2-Phospho-D-glycerate <=> Phosphoenolpyruvate + H2O (R00658, EC 4.2.1.11). Catalysed by enolase 1/2/3: AFUA_6G06770.
6. Phosphoenolpyruvate => Pyruvate. ATP + Pyruvate <=> ADP + Phosphoenolpyruvate (R00200, EC 2.7.1.40). Catalysed by pyruvate kinase: AFUA_6G07430.

[Reaction sequence 9]
1. D-Fructose 6-phosphate + D-Glyceraldehyde 3-phosphate <=> D-Erythrose 4-phosphate + D-Xylulose 5-phosphate (R01067, EC 2.2.1.1). Catalysed by transketolase: AFUA_1G13500.
2. D-Erythrose 4-phosphate + D-Fructose 6-phosphate <=> Sedoheptulose 7-phosphate + D-Glyceraldehyde 3-phosphate. Sedoheptulose 7-phosphate + D-Glyceraldehyde 3-phosphate <=> D-Erythrose 4-phosphate + D-Fructose 6-phosphate (R08575, EC 2.2.1.2). Catalysed by transaldolase: AFUA_5G09230.
3. Sedoheptulose 7-phosphate + D-Glyceraldehyde 3-phosphate <=> D-Ribose 5-phosphate + D-Xylulose 5-phosphate (R01641, EC 2.2.1.1). Catalysed by transketolase: AFUA_1G13500.
4. D-Xylulose 5-phosphate <=> D-Ribulose 5-phosphate. D-Ribulose 5-phosphate <=> D-Xylulose 5-phosphate (R01529, EC 5.1.3.1). Catalysed by ribulose-phosphate 3-epimerase: AFUA_2G15190.
5. D-Ribulose 5-phosphate <=> D-Ribose 5-phosphate. D-Ribose 5-phosphate <=> D-Ribulose 5-phosphate (R01056, EC 5.3.1.6). Catalysed by ribose 5-phosphate isomerase A: AFUA_6G10610.

[Reaction sequence 10]
1. Oxaloacetate + Acetyl-CoA => Citrate. Citrate + CoA <=> Acetyl-CoA + H2O + Oxaloacetate (R00351, EC 2.3.3.1). Catalysed by citrate synthase: AFUA_2G15312, AFUA_5G04230.
2. Citrate => Isocitrate. Citrate <=> cis-Aconitate + H2O (R01325, EC 4.2.1.3). Catalysed by aconitate hydratase: AFUA_6G12930. Then: Isocitrate <=> cis-Aconitate + H2O (R01900, EC 4.2.1.3). Catalysed by aconitate hydratase: AFUA_6G12930. Alternatively: Citrate <=> Isocitrate (R01324, EC 4.2.1.3). Catalysed by aconitate hydratase: AFUA_6G12930.
3. Isocitrate => 2-Oxoglutarate. Isocitrate + NADP+ <=> Oxalosuccinate + NADPH + H+ (R01899, EC 1.1.1.42). Catalysed by isocitrate dehydrogenase: AFUA_3G08660. Then: Oxalosuccinate <=> 2-Oxoglutarate + CO2 (R00268, EC 1.1.1.42). Catalysed by isocitrate dehydrogenase: AFUA_3G08660. Alternatively: Isocitrate + NADP+ <=> 2-Oxoglutarate + CO2 + NADPH + H+ (R00267, EC 1.1.1.42). Catalysed by isocitrate dehydrogenase: AFUA_3G08660. Alternatively: Isocitrate + NAD+ <=> 2-Oxoglutarate + CO2 + NADH + H+ (R00709, EC 1.1.1.41). Catalysed by isocitrate dehydrogenase (NAD+): AFUA_1G12800, AFUA_6G06370.

[Reaction sequence 11]
1. 3-Phospho-D-glycerate <=> 3-Phosphonooxypyruvate. 3-Phospho-D-glycerate + NAD+ <=> 3-Phosphonooxypyruvate + NADH + H+ (R01513, EC 1.1.1.95). Catalysed by D-3-phosphoglycerate dehydrogenase / 2-oxoglutarate reductase: AFUA_2G04490, AFUA_5G05500.
2. 3-Phosphonooxypyruvate <=> O-Phospho-L-serine. O-Phospho-L-serine + 2-Oxoglutarate <=> 3-Phosphonooxypyruvate + L-Glutamate (R04173, EC 2.6.1.52). Catalysed by phosphoserine aminotransferase: AFUA_6G04970.
3. O-Phospho-L-serine => L-Serine. O-Phospho-L-serine + H2O <=> L-Serine + Orthophosphate (R00582, EC 3.1.3.3). Catalysed by phosphoserine phosphatase: AFUA_3G06550.

[Reaction sequence 12]
1. Chorismate <=> Prephenate (R01715, EC 5.4.99.5). Catalysed by chorismate mutase: AFUA_5G13130.
2. Prephenate => Phenylpyruvate. Prephenate <=> Phenylpyruvate + H2O + CO2 (R01373, EC 4.2.1.51). Catalysed by prephenate dehydratase: AFUA_5G05690.
3. Phenylpyruvate => L-Phenylalanine. L-Phenylalanine + 2-Oxoglutarate <=> Phenylpyruvate + L-Glutamate (R00694, EC 2.6.1.1, 2.6.1.5, 2.6.1.57, 2.6.1.9). Catalysed by histidinol-phosphate aminotransferase: AFUA_1G14090; aromatic amino acid aminotransferase I / 2-aminoadipate transaminase: AFUA_2G13630; aspartate aminotransferase, cytoplasmic: AFUA_1G04160, AFUA_2G09650, AFUA_6G02490; aspartate aminotransferase, mitochondrial: AFUA_4G10410.

[Reaction sequence 13]
1. Chorismate => Prephenate. Reaction R01715 (AFUA_5G13130), as in step 1 of reaction sequence 12.
2. Prephenate => 3-(4-Hydroxyphenyl)pyruvate. Prephenate + NADP+ <=> 3-(4-Hydroxyphenyl)pyruvate + CO2 + NADPH + H+ (R01730, EC 1.3.1.13). Catalysed by prephenate dehydrogenase (NADP+): AFUA_2G10450.
3. 3-(4-Hydroxyphenyl)pyruvate => L-Tyrosine. L-Tyrosine + 2-Oxoglutarate <=> 3-(4-Hydroxyphenyl)pyruvate + L-Glutamate (R00734, EC 2.6.1.1, 2.6.1.5, 2.6.1.57, 2.6.1.9). Catalysed by histidinol-phosphate aminotransferase: AFUA_1G14090; aromatic amino acid aminotransferase I / 2-aminoadipate transaminase: AFUA_2G13630; aspartate aminotransferase, cytoplasmic: AFUA_1G04160, AFUA_2G09650, AFUA_6G02490; aspartate aminotransferase, mitochondrial: AFUA_4G10410.

[Reaction sequence 14]
1. L-Glutamate => L-Glutamyl 5-phosphate. ATP + L-Glutamate <=> ADP + L-Glutamyl 5-phosphate (R00239, EC 2.7.2.11). Catalysed by glutamate 5-kinase: AFUA_2G07570.
2. L-Glutamyl 5-phosphate => L-Glutamate 5-semialdehyde. L-Glutamate 5-semialdehyde + Orthophosphate + NADP+ <=> L-Glutamyl 5-phosphate + NADPH + H+ (R03313, EC 1.2.1.41). Catalysed by glutamate-5-semialdehyde dehydrogenase: AFUA_2G07350.
3. L-Glutamate 5-semialdehyde => (S)-1-Pyrroline-5-carboxylate. L-Glutamate 5-semialdehyde <=> (S)-1-Pyrroline-5-carboxylate + H2O (R03314). Non-enzymatic.
4. (S)-1-Pyrroline-5-carboxylate => L-Proline. L-Proline + NADP+ <=> (S)-1-Pyrroline-5-carboxylate + NADPH + H+ (R01251, EC 1.5.1.2). Catalysed by pyrroline-5-carboxylate reductase: AFUA_3G02310, AFUA_5G14770.

[Reaction sequence 15]
1. Carbamoyl phosphate + L-Ornithine => L-Citrulline. Carbamoyl phosphate + L-Ornithine <=> Orthophosphate + L-Citrulline (R01398, EC 2.1.3.3). Catalysed by ornithine carbamoyltransferase: AFUA_4G07190.
2. L-Citrulline + L-Aspartate => N-(L-Arginino)succinate. ATP + L-Citrulline + L-Aspartate <=> AMP + Diphosphate + N-(L-Arginino)succinate (R01954, EC 6.3.4.5). Catalysed by argininosuccinate synthase: AFUA_2G04310.
3. N-(L-Arginino)succinate => L-Arginine + Fumarate. N-(L-Arginino)succinate <=> Fumarate + L-Arginine (R01086, EC 4.3.2.1). Catalysed by argininosuccinate lyase: AFUA_3G07790.

[Reaction sequence 16]
1. L-Serine + L-Homocysteine => L-Cystathionine. L-Serine + L-Homocysteine <=> L-Cystathionine + H2O (R01290, EC 4.2.1.22). Catalysed by cystathionine beta-synthase: AFUA_2G07620.
2. L-Cystathionine => L-Cysteine. L-Cystathionine + H2O <=> L-Cysteine + Ammonia + 2-Oxobutanoate (R01001, EC 4.4.1.1). Catalysed by cystathionine gamma-lyase: AFUA_8G04340.

[Reaction sequence 17 (genes listed for only part of it)]
1. D-Ribulose 5-phosphate + Formaldehyde <=> D-arabino-Hex-3-ulose 6-phosphate. Reaction R05338. No gene is listed for this step.
2. D-arabino-Hex-3-ulose 6-phosphate <=> D-Fructose 6-phosphate. Reaction R05339. No gene is listed for this step.
3. D-Fructose 6-phosphate <=> D-Fructose 1,6-bisphosphate. ATP + D-Fructose 6-phosphate <=> ADP + D-Fructose 1,6-bisphosphate (R00756, EC 2.7.1.11). Catalysed by 6-phosphofructokinase 1: AFUA_4G00960.
4. D-Fructose 1,6-bisphosphate <=> D-Glyceraldehyde 3-phosphate. D-Fructose 1,6-bisphosphate <=> Glycerone phosphate + D-Glyceraldehyde 3-phosphate (R01068, EC 4.1.2.13). Catalysed by fructose-bisphosphate aldolase, class II: AFUA_3G11690, AFUA_5G10290.

[Further reactions]
- L-Aspartate 4-semialdehyde => (2S,4S)-4-Hydroxy-2,3,4,5-tetrahydrodipicolinate. L-Aspartate 4-semialdehyde + Pyruvate <=> (2S,4S)-4-Hydroxy-2,3,4,5-tetrahydrodipicolinate + H2O (R10147, EC 4.3.3.7). Catalysed by 4-hydroxy-tetrahydrodipicolinate synthase: AFUA_6G00110.
- N-Acetyl-L-citrulline => L-Citrulline. N-Acetyl-L-citrulline + H2O <=> Acetate + L-Citrulline (R09107, EC 3.5.1.16). Catalysed by acetylornithine deacetylase: AFUA_6G06800.
- L-Threonine => 2-Oxobutanoate. L-Threonine <=> 2-Oxobutanoate + Ammonia (R00996, EC 4.3.1.19). Catalysed by threonine dehydratase: AFUA_3G14470, AFUA_4G08140; L-serine/L-threonine ammonia-lyase: AFUA_1G06150, AFUA_4G07810.
- L-Methionine => S-Adenosyl-L-methionine. Orthophosphate + Diphosphate + S-Adenosyl-L-methionine <=> ATP + L-Methionine + H2O (R00177, EC 2.5.1.6). Catalysed by S-adenosylmethionine synthetase: AFUA_1G10630.
- L-Arginine => L-Ornithine + Urea. L-Arginine + H2O <=> L-Ornithine + Urea (R00551, EC 3.5.3.1). Catalysed by arginase: AFUA_3G11430.
- O-Phospho-L-homoserine => L-Threonine. O-Phospho-L-homoserine + H2O <=> L-Threonine + Orthophosphate (R01466, EC 4.2.3.1). Catalysed by threonine synthase: AFUA_3G08980.
- D-erythro-3-Methylmalate => 2-Oxobutanoate. 2-Oxobutanoate + CO2 + NADH + H+ <=> D-erythro-3-Methylmalate + NAD+ (R00994, EC 1.1.1.85). Catalysed by 3-isopropylmalate dehydrogenase: AFUA_1G15780, AFUA_6G13590.
- L-Arogenate => L-Phenylalanine. L-Arogenate <=> L-Phenylalanine + H2O + CO2 (R00691, EC 4.2.1.51). Catalysed by prephenate dehydratase: AFUA_5G05690.
- O-Acetyl-L-serine + Hydrogen sulfide => L-Cysteine. O-Acetyl-L-serine + Hydrogen sulfide <=> L-Cysteine + Acetate (R00897, EC 2.5.1.47). Catalysed by cysteine synthase: AFUA_5G02180, AFUA_8G05200; O-acetylhomoserine/O-acetylserine sulfhydrylase: AFUA_5G04250.
- D-Ribose 5-phosphate => 5-Phospho-alpha-D-ribose 1-diphosphate. ATP + D-Ribose 5-phosphate <=> AMP + 5-Phospho-alpha-D-ribose 1-diphosphate (R01049, EC 2.7.6.1). Catalysed by ribose-phosphate pyrophosphokinase: AFUA_3G13380, AFUA_4G10790, AFUA_7G05670.
- Pyruvate => Oxaloacetate. ATP + Pyruvate + HCO3- <=> ADP + Orthophosphate + Oxaloacetate (R00344, EC 6.4.1.1). Catalysed by pyruvate carboxylase: AFUA_4G07710.
- 3-Methyl-2-oxobutanoic acid => alpha-Isopropylmalate. alpha-Isopropylmalate + CoA <=> Acetyl-CoA + 3-Methyl-2-oxobutanoic acid + H2O (R01213, EC 2.3.3.13). Catalysed by 2-isopropylmalate synthase: AFUA_1G15000.
- alpha-Isopropylmalate => (2R,3S)-3-Isopropylmalate. (2R,3S)-3-Isopropylmalate <=> alpha-Isopropylmalate (R10170, EC 4.2.1.33). Catalysed by 3-isopropylmalate dehydratase: AFUA_2G11260.
- (2R,3S)-3-Isopropylmalate => 4-Methyl-2-oxopentanoate. (2R,3S)-3-Isopropylmalate + NAD+ <=> 4-Methyl-2-oxopentanoate + CO2 + NADH + H+ (R10052, EC 1.1.1.85). Catalysed by 3-isopropylmalate dehydrogenase: AFUA_1G15780, AFUA_6G13590.
- L-Aspartate <=> Oxaloacetate. L-Aspartate + 2-Oxoglutarate <=> Oxaloacetate + L-Glutamate (R00355, EC 2.6.1.1). Catalysed by aspartate aminotransferase, cytoplasmic: AFUA_1G04160, AFUA_2G09650, AFUA_6G02490; aspartate aminotransferase, mitochondrial: AFUA_4G10410.
- L-Aspartate => L-Asparagine. ATP + L-Aspartate + L-Glutamine + H2O <=> AMP + Diphosphate + L-Asparagine + L-Glutamate (R00578, EC 6.3.5.4). Catalysed by asparagine synthase (glutamine-hydrolysing): AFUA_4G06900.
- L-Glutamate => L-Glutamine. ATP + L-Glutamate + Ammonia <=> ADP + Orthophosphate + L-Glutamine (R00253, EC 6.3.1.2). Catalysed by glutamine synthetase: AFUA_2G15390, AFUA_4G03710, AFUA_4G13120, AFUA_6G03530.
- L-Threonine <=> Glycine. L-Threonine <=> Glycine + Acetaldehyde (R00751, EC 4.1.2.48). Catalysed by threonine aldolase: AFUA_2G14930, AFUA_7G06540.
- Glycine <=> L-Serine. 5,10-Methylenetetrahydrofolate + Glycine + H2O <=> Tetrahydrofolate + L-Serine (R00945, EC 2.1.2.1). Catalysed by glycine hydroxymethyltransferase: AFUA_2G07810, AFUA_3G09320.
- L-Serine => Pyruvate. L-Serine <=> Pyruvate + Ammonia (R00220, EC 4.3.1.17, 4.3.1.19). Catalysed by threonine dehydratase: AFUA_3G14470, AFUA_4G08140; L-serine/L-threonine ammonia-lyase: AFUA_1G06150, AFUA_4G07810.
- L-2-Aminoadipate => L-2-Aminoadipate 6-semialdehyde. L-2-Aminoadipate 6-semialdehyde + NADP+ + AMP + Diphosphate <=> L-2-Aminoadipate + NADPH + H+ + ATP (R11679, EC 1.2.1.95). Catalysed by L-2-aminoadipate reductase: AFUA_4G11240.
- 2-Oxoglutarate <=> L-Glutamate. L-Alanine + 2-Oxoglutarate <=> Pyruvate + L-Glutamate (R00258, EC 2.6.1.2). Catalysed by alanine transaminase: AFUA_6G07770.
- (S)-1-Pyrroline-5-carboxylate => L-Proline. L-Proline + NAD+ <=> (S)-1-Pyrroline-5-carboxylate + NADH + H+ (R01248, EC 1.5.1.2). Catalysed by pyrroline-5-carboxylate reductase: AFUA_3G02310, AFUA_5G14770.
- O-Phospho-L-serine => L-Cysteine. O-Phospho-L-serine + Hydrogen sulfide <=> L-Cysteine + Orthophosphate (R07274, EC 2.5.1.47). Catalysed by cysteine synthase: AFUA_5G02180, AFUA_8G05200.
- L-Histidinol => L-Histidine. L-Histidinol + 2 NAD+ + H2O <=> L-Histidine + 2 NADH + 2 H+ (R01158, EC 1.1.1.23). Catalysed by histidinol dehydrogenase: AFUA_1G17660; phosphoribosyl-ATP pyrophosphohydrolase / phosphoribosyl-AMP cyclohydrolase / histidinol dehydrogenase: AFUA_1G14570.
- L-Leucine <=> 4-Methyl-2-oxopentanoate. L-Leucine + 2-Oxoglutarate <=> 4-Methyl-2-oxopentanoate + L-Glutamate (R01090, EC 2.6.1.42). Catalysed by branched-chain amino acid aminotransferase: AFUA_1G01680, AFUA_2G10420, AFUA_4G06160.

[Other genes on the map]
- AFUA_1G07380: glutamate synthase Glt1 [K00264; EC 1.4.1.14]

Name of this pathway: Biosynthesis of amino acids - Aspergillus fumigatus
KEGG pathway afm01230
Class: Pathway map

[Modules complete in this genome]
- Valine/isoleucine biosynthesis, pyruvate => valine / 2-oxobutanoate => isoleucine (M00019)
- Serine biosynthesis, glycerate-3P => serine (M00020)
- Shikimate pathway, phosphoenolpyruvate + erythrose-4P => chorismate (M00022)
- Tryptophan biosynthesis, chorismate => tryptophan (M00023)
- Phenylalanine biosynthesis, chorismate => phenylpyruvate => phenylalanine (M00024)
- Tyrosine biosynthesis, chorismate => HPP => tyrosine (M00025)
- Histidine biosynthesis, PRPP => histidine (M00026)
- Ornithine biosynthesis, glutamate => ornithine (M00028)
- Lysine biosynthesis, AAA pathway, 2-oxoglutarate => 2-aminoadipate => lysine (M00030)
- Cysteine biosynthesis, homocysteine + serine => cysteine (M00338)
- Citrate cycle, first carbon oxidation, oxaloacetate => 2-oxoglutarate (M00010)
- Glycolysis, core module involving three-carbon compounds (M00002)
- PRPP biosynthesis, ribose-5P => PRPP (M00005)
- Lysine biosynthesis, 2-oxoglutarate => 2-oxoadipate (M00433)
- Pentose phosphate pathway, non-oxidative phase, fructose-6P => ribose-5P (M00007)
- Proline biosynthesis, glutamate => proline (M00015)
- Methionine biosynthesis, aspartate => homoserine => methionine (M00017)
- Threonine biosynthesis, aspartate => homoserine => threonine (M00018)
- Isoleucine biosynthesis, threonine => 2-oxobutanoate => isoleucine (M00570)
- Leucine biosynthesis, 2-oxoisovalerate => 2-oxoisocaproate (M00432)
- Arginine biosynthesis, ornithine => arginine (M00844)
